AGORA 1.03 Pseudomonas stutzeri DSM 4166: Pyruvate metabolism
Organism: Pseudomonas stutzeri DSM 4166
16 reactions and 27 genes.

reaction | equation | compartment | EC | gene rule | PMID
AACGLYDH: aldehyde dehydrogenase (aminoacetaldehyde, nad[c]) | Aminoacetaldehyde + H2O + NAD+ ⇌ Glycine + 2 H+ + NADH | cytosol | - | g.3863.peg.1025 or g.3863.peg.3552 or g.3863.peg.3433 | -
ACALD: acetaldehyde dehydrogenase (acetylating) | acetaldehyde + CoA + NAD+ ⇌ Acetyl-CoA + H+ + NADH | cytosol | 1.2.1.10 | g.3863.peg.1667 | -
ACCOACL: Acetyl-CoA:carbon-dioxide ligase (ADP-forming) | Acetyl-CoA + Carboxybiotin-carboxyl-carrier protein → Holocarboxylase (biotin covalent bound to Lys residue of apoC) + Malonyl-CoA | cytosol | - | g.3863.peg.262 and g.3863.peg.582 | -
PTAr: phosphotransacetylase | Acetyl-CoA + phosphate ⇌ Acetyl phosphate + CoA | cytosol | 2.3.1.8 | g.3863.peg.373 | -
ACKr: acetate kinase | acetate + ATP ⇌ Acetyl phosphate + ADP | cytosol | 2.7.2.1, 2.7.2.15 | g.3863.peg.84 | -
AKGS: 2-Oxogluterate synthase | CO2 + NADH + Succinyl-CoA → 2-Oxoglutarate + CoA + NAD+ | cytosol | - | 996285.3.peg.1909 or 996285.3.peg.1910 or 996285.3.peg.1911 | -
ALCD19: alcohol dehydrogenase (glycerol) | D-Glyceraldehyde + H+ + NADH ⇌ Glycerol + NAD+ | cytosol | 1.1.1.21, 1.1.1.72 | g.3863.peg.2130 or g.3863.peg.3709 or g.3863.peg.2094 or g.3863.peg.3305 or g.3863.peg.1667 or g.3863.peg.3190 or g.3863.peg.2396 or g.3863.peg.4154 or g.3863.peg.1083 | -
ME2: Malic Enzyme (NADP) | (S)-malate(2-) + NADP+ → CO2 + NADPH + pyruvate | cytosol | 1.1.1.40 | g.3863.peg.3095 | -
LDH_D: D-Lactate Dehydrogenase | (R)-lactate + NAD+ ⇌ H+ + NADH + pyruvate | cytosol | 1.1.1.28 | g.3863.peg.1767 or g.3863.peg.1767 | -
PYROX: pyruvate oxidase | H+ + O2 + phosphate + pyruvate → Acetyl phosphate + CO2 + Hydrogen peroxide | cytosol | - | g.3863.peg.1967 | -
PPC: phosphoenolpyruvate carboxylase | CO2 + H2O + Phosphoenolpyruvate → H+ + Oxaloacetate + phosphate | cytosol | 4.1.1.31 | g.3863.peg.2072 | -
PPIACPT: Pyrophosphate:acetate phosphotransferase | acetate + Diphosphate → Acetyl phosphate + phosphate | cytosol | - | g.3863.peg.3369 | -
D_LACD: D-Lactate dehydrogenase irreversible | 2 Ferricytochrome c + (R)-lactate → 2 Ferrocytochrome C + 2 H+ + pyruvate | cytosol | - | g.3863.peg.1767 | -
GLYOX: Hydroxyacylglutathione Hydrolase | H2O + (R)-S-lactoylglutathionate(1-) → Reduced glutathione + H+ + (R)-lactate | cytosol | 3.1.2.6 | g.3863.peg.1443 | -
LGTHL: Lactoylglutathione Lyase | Reduced glutathione + methylglyoxal → (R)-S-lactoylglutathionate(1-) | cytosol | 4.4.1.5 | g.3863.peg.778 or g.3863.peg.3432 | -
LDH_D2: D-lactate dehydrogenase | (R)-lactate + Ubiquinone-8 → pyruvate + Ubiquinol-8 | cytosol | - | g.3863.peg.1767 | -

Genes: g.3863.peg.1025, g.3863.peg.3552, g.3863.peg.3433, g.3863.peg.1667, g.3863.peg.262, g.3863.peg.582, g.3863.peg.84, 996285.3.peg.1909, 996285.3.peg.1910, 996285.3.peg.1911, g.3863.peg.2130, g.3863.peg.3709, g.3863.peg.2094, g.3863.peg.3305, g.3863.peg.3190, g.3863.peg.2396, g.3863.peg.4154, g.3863.peg.1083, g.3863.peg.1767, g.3863.peg.1443, g.3863.peg.778, g.3863.peg.3432, g.3863.peg.3095, g.3863.peg.2072, g.3863.peg.3369, g.3863.peg.373, g.3863.peg.1967